One subsystem of KBase model GCF_001586195.1, a genome-scale metabolic model of Solibacillus silvestris: 3 reactions and 2 genes.
The model file names no subsystems; reactions are grouped by the subsystem or pathway that their identifiers have in BiGG, VMH, KEGG or MetaCyc, so a group may be only a fragment of its pathway.

reaction | equation | compartment | EC | gene rule | PMID
Na+/Proline-L symporter | L-Proline [extracellular space] + Na+ [extracellular space] <=> L-Proline [cytosol] + Na+ [cytosol] | several | - | SOLI23_RS16155 | -
L-lysine reversible transport via proton symport | L-Lysine [extracellular space] + H+ [extracellular space] <=> L-Lysine [cytosol] + H+ [cytosol] | several | - | SOLI23_RS00060 | -
calcium transport in/out via proton antiporter | Ca2+ [extracellular space] + H+ [cytosol] => Ca2+ [cytosol] + H+ [extracellular space] | several | 2.A.19.-.- | - | -

Genes: SOLI23_RS16155, SOLI23_RS00060

Subsystem: Transport, extracellular